Reactions with no subsystem in an organism or community that the file does not name (part 2 of 2)
Subsystem of PlantCoreMetabolism v2.1.0 (corihart/Thesis_code), a genome-scale metabolic model of an organism or community that the file does not name. It holds 498 reactions.

227. pGLY_biomass
   H2O [cytoplasm] + Charged GLY tRNAs [cytoplasm] + Protein processing cost [cytoplasm] + Protein polymerisation cost [cytoplasm] + Protein tranlocation cost [cytoplasm] -> GLY_tRNAs [cytoplasm] + pGLY [biomass] + 2 H+ [cytoplasm]

228. pSER_biomass
   Protein polymerisation cost [cytoplasm] + Protein tranlocation cost [cytoplasm] + Protein processing cost [cytoplasm] + Charged SER tRNAs [cytoplasm] + H2O [cytoplasm] -> pSER [biomass] + SER_tRNAs [cytoplasm] + 2 H+ [cytoplasm]

229. pLEU_biomass
   Protein polymerisation cost [cytoplasm] + H2O [cytoplasm] + Charged LEU tRNAs [cytoplasm] + Protein processing cost [cytoplasm] + Protein tranlocation cost [cytoplasm] -> pLEU [biomass] + LEU_tRNAs [cytoplasm] + 2 H+ [cytoplasm]

230. pTRP_biomass
   Protein polymerisation cost [cytoplasm] + H2O [cytoplasm] + Protein processing cost [cytoplasm] + Protein tranlocation cost [cytoplasm] + Charged TRP tRNAs [cytoplasm] -> Charged TRP tRNAs [cytoplasm] + pTRP [biomass] + 2 H+ [cytoplasm]

231. pPHE_biomass
   Charged PHE tRNAs [cytoplasm] + H2O [cytoplasm] + Protein polymerisation cost [cytoplasm] + Protein processing cost [cytoplasm] + Protein tranlocation cost [cytoplasm] -> pPHE [biomass] + PHE_tRNAs [cytoplasm] + 2 H+ [cytoplasm]

232. pVAL_biomass
   Protein polymerisation cost [cytoplasm] + Charged VAL tRNAs [cytoplasm] + Protein processing cost [cytoplasm] + H2O [cytoplasm] + Protein tranlocation cost [cytoplasm] -> pVAL [biomass] + VAL_tRNAs [cytoplasm] + 2 H+ [cytoplasm]

233. pALA_biomass
   Protein processing cost [cytoplasm] + H2O [cytoplasm] + Protein tranlocation cost [cytoplasm] + Protein polymerisation cost [cytoplasm] + Charged ALA tRNAs [cytoplasm] -> ALA_tRNAs [cytoplasm] + pALA [biomass] + 2 H+ [cytoplasm]

234. pTYR_biomass
   Protein polymerisation cost [cytoplasm] + Protein tranlocation cost [cytoplasm] + Protein processing cost [cytoplasm] + Charged TYR tRNAs [cytoplasm] + H2O [cytoplasm] -> pTYR [biomass] + TYR_tRNAs [cytoplasm] + 2 H+ [cytoplasm]

235. pPRO_biomass
   Protein polymerisation cost [cytoplasm] + H2O [cytoplasm] + Protein processing cost [cytoplasm] + Protein tranlocation cost [cytoplasm] + Charged PRO tRNAs [cytoplasm] -> pPRO [biomass] + Charged PRO tRNAs [cytoplasm] + 2 H+ [cytoplasm]

236. pASN_biomass
   Protein polymerisation cost [cytoplasm] + Charged ASN tRNAs [cytoplasm] + Protein processing cost [cytoplasm] + Protein tranlocation cost [cytoplasm] + H2O [cytoplasm] -> ASN_tRNAs [cytoplasm] + pASN [biomass] + 2 H+ [cytoplasm]

237. pGLN_biomass
   Protein polymerisation cost [cytoplasm] + H2O [cytoplasm] + Protein processing cost [cytoplasm] + Charged GLN tRNAs [cytoplasm] + Protein tranlocation cost [cytoplasm] -> pGLN [biomass] + GLN_tRNAs [cytoplasm] + 2 H+ [cytoplasm]

238. pHIS_biomass
   H2O [cytoplasm] + Charged HIS tRNAs [cytoplasm] + Protein polymerisation cost [cytoplasm] + Protein processing cost [cytoplasm] + Protein tranlocation cost [cytoplasm] + 9.17 H+ [biomass] -> pHIS [biomass] + HIS_tRNAs [cytoplasm] + 11 H+ [cytoplasm]

239. pCYS_biomass
   H2O [cytoplasm] + Protein polymerisation cost [cytoplasm] + Protein processing cost [cytoplasm] + Protein tranlocation cost [cytoplasm] + Charged CYS tRNAs [cytoplasm] -> Charged CYS tRNAs [cytoplasm] + pCYS [biomass] + 2 H+ [cytoplasm]

240. Pi_ec
   Pi [extracellular] + 0.11 H+ [cytoplasm] -> Pi [cytoplasm] + H+ [extracellular]

241. RXN-11832 (RXN_11832_m)
   CMP + ATP -> ADP + CDP  (mitochondrion)

242. UREA_mc
   Urea [mitochondrion] <-> Urea [cytoplasm]

243. Ca_ec
   CAII [extracellular] -> CAII [cytoplasm]

244. CA2_rev_vc
   CAII [cytoplasm] + 3 H+ [vacuole] -> CAII [vacuole] + 3 H+ [cytoplasm]

245. Ca_biomass
   CAII [vacuole] -> Ca [biomass]

246. RXN-11832 (RXN_11832_p)
   CMP + ATP -> ADP + CDP  (plastid)

247. CDPREDUCT-RXN:NIL (CDPREDUCT_RXN_p), EC 1.17.4.1
   Reduced thioredoxin + CDP -> Oxidized thioredoxin + H2O + dCDP + 0.49 H+  (plastid)

248. DCDPKIN-RXN:NIL (DCDPKIN_RXN_p), EC 2.7.4.6
   dCDP + ATP -> ADP + dCTP  (plastid)

249. LEU_mc
   L-Leucine [mitochondrion] <-> L-Leucine [cytoplasm]

250. LEU_pc
   L-Leucine [plastid] <-> L-Leucine [cytoplasm]

251. LEU_PROTON_vc
   L-Leucine [cytoplasm] + H+ [vacuole] -> L-Leucine [vacuole] + H+ [cytoplasm]

252. LEU_PROTON_rev_vc
   L-Leucine [vacuole] + H+ [vacuole] -> L-Leucine [cytoplasm] + H+ [cytoplasm]

253. sLEU_biomass
   L-Leucine [cytoplasm] -> sLEU [biomass]

254. LEU_ce
   L-Leucine [cytoplasm] <-> L-Leucine [extracellular]

255. Plastidial_ATP_Synthase_p
   3 Pi [plastid] + 3 ADP [plastid] + 14 H+ [thylakoid] -> 3 H2O [plastid] + 3 ATP [plastid] + 11 H+ [plastid]

256. NH3_pc
   NH3 [plastid] + H+ [cytoplasm] <-> NH3 [cytoplasm] + 0.88 H+ [plastid]

257. ATP_ADP_Pi_pc
   ADP [cytoplasm] + Pi [cytoplasm] + ATP [plastid] -> Pi [plastid] + ADP [plastid] + ATP [cytoplasm] + 0.27 H+ [cytoplasm] Closed in the default model.

258. 3_HYDROXY_PROPIONATE_mc
   3-HYDROXY-PROPIONATE [mitochondrion] <-> 3-HYDROXY-PROPIONATE [cytoplasm]

259. 3_HYDROXY_PROPIONATE_xc
   3-HYDROXY-PROPIONATE [peroxisome] <-> 3-HYDROXY-PROPIONATE [cytoplasm]

260. 2-METHYLACYL-COA-DEHYDROGENASE-RXN:2-methylacyl-CoA dehydrogenase (2_METHYLACYL_COA_DEHYDROGENASE_RXN_m), EC 1.3.99.12
   2-METHYL-BUTYRYL-COA [mitochondrion] + UBIQUINONE [cytoplasm] -> CPD-1083 [mitochondrion] + UBIQUINOL [cytoplasm]

261. LYS_pc
   L-Lysine [plastid] <-> L-Lysine [cytoplasm]

262. LYS_PROTON_vc
   L-Lysine [cytoplasm] + H+ [vacuole] -> L-Lysine [vacuole] + H+ [cytoplasm]

263. LYS_PROTON_rev_vc
   L-Lysine [vacuole] + H+ [vacuole] -> L-Lysine [cytoplasm] + H+ [cytoplasm]

264. LYS_ORNITHINE_mc
   L-Lysine [mitochondrion] + L-ORNITHINE [cytoplasm] <-> L-ORNITHINE [mitochondrion] + L-Lysine [cytoplasm]

265. ARG_LYS_mc
   L-Lysine [cytoplasm] + L-Arginine [mitochondrion] <-> L-Lysine [mitochondrion] + L-Arginine [cytoplasm]

266. ARG_PROTON_vc
   L-Arginine [cytoplasm] + H+ [vacuole] -> L-Arginine [vacuole] + H+ [cytoplasm]

267. ARG_PROTON_rev_vc
   L-Arginine [vacuole] + H+ [vacuole] -> L-Arginine [cytoplasm] + H+ [cytoplasm]

268. ARG_HIS_mc
   L-Arginine [mitochondrion] + L-Histidine [cytoplasm] <-> L-Histidine [mitochondrion] + L-Arginine [cytoplasm] + 0.17 H+ [cytoplasm]

269. ARG_pc
   L-Arginine [plastid] <-> L-Arginine [cytoplasm]

270. ARG_CITRULLINE_mc
   L-Arginine [mitochondrion] + L-CITRULLINE [cytoplasm] <-> L-Arginine [cytoplasm] + L-CITRULLINE [mitochondrion] + 0.12 H+ [mitochondrion]

271. ARG_ORNITHINE_mc
   L-Arginine [mitochondrion] + L-ORNITHINE [cytoplasm] <-> L-ORNITHINE [mitochondrion] + L-Arginine [cytoplasm]

272. ARG_mc
   L-Arginine [mitochondrion] <-> L-Arginine [cytoplasm]

273. sARG_biomass
   L-Arginine [cytoplasm] -> sARG [biomass]

274. ARG_ce
   L-Arginine [cytoplasm] <-> L-Arginine [extracellular]

275. HIS_ORNITHINE_mc
   L-Histidine [mitochondrion] + L-ORNITHINE [cytoplasm] + 0.17 H+ [cytoplasm] <-> L-ORNITHINE [mitochondrion] + L-Histidine [cytoplasm]

276. HIS_CITRULLINE_mc
   L-Histidine [mitochondrion] + L-CITRULLINE [cytoplasm] + 0.17 H+ [cytoplasm] <-> L-CITRULLINE [mitochondrion] + L-Histidine [cytoplasm] + 0.12 H+ [mitochondrion]

277. HIS_PROTON_vc
   L-Histidine [cytoplasm] + H+ [vacuole] -> L-Histidine [vacuole] + 0.17 H+ [cytoplasm]

278. HIS_PROTON_rev_vc
   L-Histidine [vacuole] -> L-Histidine [cytoplasm] + 0.83 H+ [cytoplasm]

279. HIS_pc
   L-Histidine [plastid] + 0.17 H+ [cytoplasm] <-> L-Histidine [cytoplasm]

280. sHIS_biomass
   L-Histidine [cytoplasm] + 0.03 H+ [biomass] -> sHIS [biomass] + 0.03 H+ [cytoplasm]

281. HIS_ce
   L-Histidine [cytoplasm] + H+ [extracellular] <-> L-Histidine [extracellular] + 0.17 H+ [cytoplasm]

282. ORNITHINE_CITRULLINE_mc
   L-ORNITHINE [mitochondrion] + L-CITRULLINE [cytoplasm] <-> L-ORNITHINE [cytoplasm] + L-CITRULLINE [mitochondrion] + 0.12 H+ [mitochondrion]

283. ORNITHINE_CITRULLINE_pc
   L-ORNITHINE [plastid] + L-CITRULLINE [cytoplasm] <-> L-CITRULLINE [plastid] + L-ORNITHINE [cytoplasm] + 0.1 H+ [plastid]

284. L_CITRULLINE_pc
   L-CITRULLINE [plastid] + 0.1 H+ [plastid] <-> L-CITRULLINE [cytoplasm]

285. sLYS_biomass
   L-Lysine [cytoplasm] -> sLYS [biomass]

286. LYS_ce
   L-Lysine [cytoplasm] <-> L-Lysine [extracellular]

287. NADPHoxm_tx
   0.5 OXYGEN-MOLECULE + NADPH + H+ -> NADP + H2O  (mitochondrion)

288. NH3_mc
   NH3 [mitochondrion] + H+ [cytoplasm] <-> NH3 [cytoplasm] + 0.85 H+ [mitochondrion]

289. FUM_pc
   Fumarate [plastid] <-> Fumarate [cytoplasm]

290. sFUM_biomass
   Fumarate [cytoplasm] -> sFUM [biomass]

291. FUM_PROTON_vc
   Fumarate [cytoplasm] + 2 H+ [vacuole] <-> Fumarate [vacuole] + 2 H+ [cytoplasm]

292. PHOSPHORYL-CHOLINE_mc (PHOSPHORYL_CHOLINE_mc)
   PHOSPHORYL-CHOLINE [mitochondrion] <-> PHOSPHORYL-CHOLINE [cytoplasm]

293. H_xc
   H+ [peroxisome] <-> H+ [cytoplasm]

294. Mg_ec
   MGII [extracellular] -> MGII [cytoplasm]

295. MG2_rev_vc
   MGII [cytoplasm] + 2 H+ [vacuole] -> MGII [vacuole] + 2 H+ [cytoplasm]

296. Mg_biomass
   MGII [vacuole] -> Mg [biomass]

297. dTMP_mc (DTMP_mc)
   dTMP [mitochondrion] + 0.24 H+ [cytoplasm] <-> dTMP [cytoplasm]

298. DTMPKI-RXN:Thymidylate kinase (DTMPKI_RXN_c), EC 2.7.4.9
   dTMP + ATP + 0.12 H+ -> ADP + dTDP  (cytoplasm)

299. DTDPKIN-RXN:NIL (DTDPKIN_RXN_c), EC 2.7.4.6
   ATP + dTDP + 0.07 H+ -> ADP + dTTP  (cytoplasm)

300. THF_pc
   Tetrahydrofolate [plastid] <-> Tetrahydrofolate [cytoplasm]

301. THF_mc
   Tetrahydrofolate [mitochondrion] <-> Tetrahydrofolate [cytoplasm]

302. RXN0-5330:NADH dehydrogenase (ubiquinone) (RXN0_5330_NAD_c), EC 1.6.5.-
   UBIQUINONE + NADH + H+ -> UBIQUINOL + NAD  (cytoplasm)

303. Pi_PROTON_mc
   Pi [mitochondrion] + H+ [mitochondrion] <-> Pi [cytoplasm] + 0.89 H+ [cytoplasm]

304. INORGPYROPHOSPHAT-RXN:Inorganic pyrophosphatase (INORGPYROPHOSPHAT_RXN_x), EC 3.6.1.1
   H2O + PPi -> 2 Pi + 0.26 H+  (peroxisome)

305. TRP_pc
   L-Tryptophan [plastid] <-> L-Tryptophan [cytoplasm]

306. TRP_PROTON_vc
   L-Tryptophan [cytoplasm] + H+ [vacuole] -> L-Tryptophan [vacuole] + H+ [cytoplasm]

307. TRP_PROTON_rev_vc
   L-Tryptophan [vacuole] + H+ [vacuole] -> L-Tryptophan [cytoplasm] + H+ [cytoplasm]

308. sTRP_biomass
   L-Tryptophan [cytoplasm] -> sTRP [biomass]

309. TRP_ce
   L-Tryptophan [cytoplasm] <-> L-Tryptophan [extracellular]

310. UDPREDUCT-RXN:NIL (UDPREDUCT_RXN_p), EC 1.17.4.1
   Reduced thioredoxin + UDP -> Oxidized thioredoxin + H2O + dUDP + 0.49 H+  (plastid)

311. DUDPKIN-RXN:NIL (DUDPKIN_RXN_p), EC 2.7.4.6
   dUDP + ATP -> ADP + dUTP  (plastid)

312. DUTP-PYROP-RXN:dUTP pyrophosphatase (DUTP_PYROP_RXN_p), EC 3.6.1.23
   H2O + dUTP -> dUMP + PPi + 2 H+  (plastid)

313. dUMP_pc (DUMP_pc)
   dUMP [plastid] + 0.26 H+ [cytoplasm] <-> dUMP [cytoplasm]

314. dUMP_mc (DUMP_mc)
   dUMP [mitochondrion] + 0.26 H+ [cytoplasm] <-> dUMP [cytoplasm]

315. ATP_ADP_mc
   ADP [cytoplasm] + ATP [mitochondrion] <-> ATP [cytoplasm] + ADP [mitochondrion] + 0.16 H+ [cytoplasm]

316. INORGPYROPHOSPHAT-RXN:Inorganic pyrophosphatase (INORGPYROPHOSPHAT_RXN_c), EC 3.6.1.1
   H2O + PPi -> 2 Pi + 0.13 H+  (cytoplasm)

317. GLYCEROL_3P_pc
   GLYCEROL-3P [plastid] <-> GLYCEROL-3P [cytoplasm]

318. GLYCEROL 3P pc (GLYCEROL_3P_mc)
   GLYCEROL-3P [mitochondrion] <-> GLYCEROL-3P [cytoplasm]

319. RXN0-5260:Glycerol-3-phosphate dehydrogenase (RXN0_5260_m), EC 1.1.5.3
   UBIQUINONE + GLYCEROL-3P -> DIHYDROXY-ACETONE-PHOSPHATE + UBIQUINOL  (cytoplasm)

320. INORGPYROPHOSPHAT-RXN:Inorganic pyrophosphatase (INORGPYROPHOSPHAT_RXN_m), EC 3.6.1.1
   H2O + PPi -> 2 Pi  (mitochondrion)

321. INORGPYROPHOSPHAT-RXN:Inorganic pyrophosphatase (INORGPYROPHOSPHAT_RXN_p), EC 3.6.1.1
   H2O + PPi -> 2 Pi  (plastid)

322. GLC_ec
   beta-D-Glucose [extracellular] + H+ [extracellular] -> beta-D-Glucose [cytoplasm] + H+ [cytoplasm]

323. RXN-9653:3-oxoacyl-[acyl-carrier protein] synthase (RXN_9653_p), EC 2.3.1.41
   MALONYL-COA + Dodecanoyl_ACPs + H+ -> CARBON-DIOXIDE + 3 oxo myristoyl ACPs + CO-A  (plastid)

324. AMP_pc
   AMP [plastid] <-> AMP [cytoplasm]

325. ILE_pc
   L-Isoleucine [plastid] <-> L-Isoleucine [cytoplasm]

326. ILE_mc
   L-Isoleucine [mitochondrion] <-> L-Isoleucine [cytoplasm]

327. ILE_PROTON_vc
   L-Isoleucine [cytoplasm] + H+ [vacuole] -> L-Isoleucine [vacuole] + H+ [cytoplasm]

328. ILE_PROTON_rev_vc
   L-Isoleucine [vacuole] + H+ [vacuole] -> L-Isoleucine [cytoplasm] + H+ [cytoplasm]

329. sILE_biomass
   L-Isoleucine [cytoplasm] -> sILE [biomass]

330. ILE_ce
   L-Isoleucine [cytoplasm] <-> L-Isoleucine [extracellular]

331. Mitochondrial_ATP_Synthase_m
   3 Pi [mitochondrion] + 3 ADP [mitochondrion] + 10 H+ [mitochondrial intermembrane space] -> 3 H2O [mitochondrion] + 3 ATP [mitochondrion] + 7 H+ [mitochondrion]

332. X5P_Pi_pc
   XYLULOSE-5-PHOSPHATE [plastid] + Pi [cytoplasm] <-> XYLULOSE-5-PHOSPHATE [cytoplasm] + Pi [plastid] + 0.11 H+ [cytoplasm]

333. GLUTACONYL-COA-DECARBOXYLASE-RXN (GLUTACONYL_COA_DECARBOXYLASE_RXN_x)
   GLUTACONYL-COA + H+ -> CARBON-DIOXIDE + CROTONYL-COA  (peroxisome)

334. 3-HYDROXBUTYRYL-COA-DEHYDRATASE-RXN:NIL (3_HYDROXBUTYRYL_COA_DEHYDRATASE_RXN_x), EC 4.2.1.55
   H2O + CROTONYL-COA -> CPD-650  (peroxisome)

335. BHBDCLOS-RXN:NIL (BHBDCLOS_RXN_x), EC 1.1.1.35
   NAD + CPD-650 -> NADH + ACETOACETYL-COA + H+  (peroxisome)

336. RXN-9651:3-oxoacyl-[acyl-carrier protein] synthase (RXN_9651_p), EC 2.3.1.41
   Octanoyl_ACPs + MALONYL-COA + H+ -> 3 oxo decanoyl ACPs + CARBON-DIOXIDE + CO-A  (plastid)

337. RXN0-5330:NADH dehydrogenase (ubiquinone) (RXN0_5330_NAD_mc), EC 1.6.5.-
   UBIQUINONE [cytoplasm] + NADH [mitochondrion] + H+ [mitochondrion] -> NAD [mitochondrion] + UBIQUINOL [cytoplasm]

338. SO4_ec
   Sulfate [extracellular] + 3 H+ [extracellular] -> Sulfate [cytoplasm] + 3 H+ [cytoplasm]

339. SO4_pc
   Sulfate [plastid] + H+ [cytoplasm] <-> Sulfate [cytoplasm] + H+ [plastid]

340. Pi_xc
   Pi [peroxisome] + 0.15 H+ [cytoplasm] <-> Pi [cytoplasm] + 0.04 H+ [peroxisome]

341. THR_pc
   L-Threonine [plastid] + 0.16 H+ [plastid] <-> L-Threonine [cytoplasm]

342. THR_PROTON_vc
   L-Threonine [cytoplasm] + H+ [vacuole] -> L-Threonine [vacuole] + H+ [cytoplasm]

343. THR_PROTON_rev_vc
   L-Threonine [vacuole] + H+ [vacuole] -> L-Threonine [cytoplasm] + H+ [cytoplasm]

344. sTHR_biomass
   L-Threonine [cytoplasm] -> sTHR [biomass]

345. THR_ce
   L-Threonine [cytoplasm] <-> L-Threonine [extracellular]

346. MET_pc
   L-Methionine [plastid] <-> L-Methionine [cytoplasm]

347. MET_PROTON_vc
   L-Methionine [cytoplasm] + H+ [vacuole] -> L-Methionine [vacuole] + H+ [cytoplasm]

348. MET_PROTON_rev_vc
   L-Methionine [vacuole] + H+ [vacuole] -> L-Methionine [cytoplasm] + H+ [cytoplasm]

349. sMET_biomass
   L-Methionine [cytoplasm] -> sMET [biomass]

350. MET_ce
   L-Methionine [cytoplasm] <-> L-Methionine [extracellular]

351. Xylan_biomass
   XYLAN [cytoplasm] -> Xylan [biomass]

352. RXN-8001:NIL (RXN_8001_p), EC 1.1.1.23
   H2O + L-Histidinol + 2 NAD -> 2 NADH + L-Histidine + 2.12 H+  (plastid)

353. HYPO HMBPP synthesis (HMBPP_synthesis_p)
   Glyceraldehyde3-phosphate + Pyruvate + NADPH + 2 Reduced_ferredoxins + ATP + CTP + 2 H+ -> NADP + CMP + H2O + 2 Oxidized_ferredoxins + CARBON-DIOXIDE + ADP + HYDROXY-METHYL-BUTENYL-DIP + PPi  (plastid)

354. Protein_Processing_c
   0.306 H2O + 0.306 ATP -> Protein processing cost + 0.306 ADP + 0.306 Pi + 0.22 H+  (cytoplasm)

355. NH4_ec
   NH3 [extracellular] -> NH3 [cytoplasm]

356. ACET_xc
   Acetate [peroxisome] + H+ [peroxisome] <-> Acetate [cytoplasm] + H+ [cytoplasm]

357. ACET_mc
   Acetate [mitochondrion] + H+ [mitochondrion] <-> Acetate [cytoplasm] + H+ [cytoplasm]

358. ACET_pc
   Acetate [plastid] + H+ [plastid] <-> Acetate [cytoplasm] + H+ [cytoplasm]

359. K_ec
   KI [extracellular] + H+ [extracellular] -> KI [cytoplasm] + H+ [cytoplasm]

360. K_rev_vc
   KI [cytoplasm] + H+ [vacuole] -> KI [vacuole] + H+ [cytoplasm]

361. K_biomass
   KI [vacuole] -> K [biomass]

362. HOMO_CYS_pc
   HOMO-CYS [plastid] <-> HOMO-CYS [cytoplasm]

363. PALMITATE_pc
   Palmitate [plastid] <-> Palmitate [cytoplasm]

364. FattyAcid_biomass
   Palmitate [cytoplasm] + H2O [cytoplasm] + ATP [cytoplasm] -> FattyAcid [biomass] + AMP [cytoplasm] + PPi [cytoplasm] + 1.65 H+ [cytoplasm]

365. RXN-12002 (RXN_12002_p)
   UMP + ATP -> ADP + UDP  (plastid)

366. PEP_Pi_pc
   PHOSPHO-ENOL-PYRUVATE [plastid] + Pi [cytoplasm] + H+ [plastid] <-> Pi [plastid] + PHOSPHO-ENOL-PYRUVATE [cytoplasm] + 1.11 H+ [cytoplasm]

367. PROTON_ATPase_c
   H2O [cytoplasm] + ATP [cytoplasm] + 0.27 H+ [cytoplasm] -> ADP [cytoplasm] + Pi [cytoplasm] + H+ [extracellular]

368. MDA-FD-Ascorbate_p (MDA_Fd_Ascorbate_p)
   CPD-318 + Reduced_ferredoxins + H+ -> Oxidized_ferredoxins + L-Ascorbate  (plastid)

369. L-ASCORBATE-PEROXIDASE-RXN:L-ascorbate peroxidase (L_ASCORBATE_PEROXIDASE_RXN_p), EC 1.11.1.11
   L-Ascorbate + HYDROGEN-PEROXIDE -> 2 H2O + L-DEHYDRO-ASCORBATE + 0.75 H+  (plastid)

370. OROTATE-REDUCTASE-NADH-RXN (OROTATE_REDUCTASE_NADH_RXN_p)
   DI-H-OROTATE + NAD -> NADH + Orotate + H+  (plastid)

371. VAL_mc
   L-Valine [mitochondrion] <-> L-Valine [cytoplasm]

372. VAL_PROTON_vc
   L-Valine [cytoplasm] + H+ [vacuole] -> L-Valine [vacuole] + H+ [cytoplasm]

373. VAL_PROTON_rev_vc
   L-Valine [vacuole] + H+ [vacuole] -> L-Valine [cytoplasm] + H+ [cytoplasm]

374. VAL_pc
   L-Valine [plastid] <-> L-Valine [cytoplasm]

375. sVAL_biomass
   L-Valine [cytoplasm] -> sVAL [biomass]

376. VAL_ce
   L-Valine [cytoplasm] <-> L-Valine [extracellular]

377. 10_FORMYL_THF_pc
   10-FORMYL-THF [plastid] <-> 10-FORMYL-THF [cytoplasm]

378. RXN-9648:3-oxoacyl-[acyl-carrier protein] synthase (RXN_9648_p), EC 2.3.1.41
   Butanoyl_ACPs + MALONYL-COA + H+ -> CARBON-DIOXIDE + CO-A + 3 oxo hexanoyl ACPs  (plastid)

379. FORMATE_mc
   Formate [mitochondrion] <-> Formate [cytoplasm]

380. FORMATE_pc
   Formate [plastid] <-> Formate [cytoplasm]

381. H2O_ec
   H2O [extracellular] <-> H2O [cytoplasm]

382. TYR_pc
   L-Tyrosine [plastid] + 0.11 H+ [plastid] <-> L-Tyrosine [cytoplasm]

383. TYR_PROTON_vc
   L-Tyrosine [cytoplasm] + H+ [vacuole] -> L-Tyrosine [vacuole] + H+ [cytoplasm]

384. TYR_PROTON_rev_vc
   L-Tyrosine [vacuole] + H+ [vacuole] -> L-Tyrosine [cytoplasm] + H+ [cytoplasm]

385. sTYR_biomass
   L-Tyrosine [cytoplasm] -> sTYR [biomass]

386. TYR_ce
   L-Tyrosine [cytoplasm] <-> L-Tyrosine [extracellular]

387. G6P_Pi_pc
   GLC-6-P [plastid] + Pi [cytoplasm] -> GLC-6-P [cytoplasm] + Pi [plastid] + 0.11 H+ [cytoplasm] Closed in the default model.

388. G6P_R5P_pc
   RIBULOSE-5P [cytoplasm] + GLC-6-P [plastid] <-> GLC-6-P [cytoplasm] + RIBULOSE-5P [plastid]

389. G6P_R5P_xc
   RIBULOSE-5P [cytoplasm] + GLC-6-P [peroxisome] + 0.11 H+ [cytoplasm] <-> GLC-6-P [cytoplasm] + RIBULOSE-5P [peroxisome] + 0.11 H+ [peroxisome]

390. AMP_ATP_xc
   AMP [peroxisome] + ATP [cytoplasm] + 0.84 H+ [peroxisome] <-> AMP [cytoplasm] + ATP [peroxisome] + 0.84 H+ [cytoplasm]

391. PHE_pc
   L-Phenylalanine [plastid] <-> L-Phenylalanine [cytoplasm]

392. PHE_PROTON_vc
   L-Phenylalanine [cytoplasm] + H+ [vacuole] -> L-Phenylalanine [vacuole] + H+ [cytoplasm]

393. PHE_PROTON_rev_vc
   L-Phenylalanine [vacuole] + H+ [vacuole] -> L-Phenylalanine [cytoplasm] + H+ [cytoplasm]

394. sPHE_biomass
   L-Phenylalanine [cytoplasm] -> sPHE [biomass]

395. PHE_ce
   L-Phenylalanine [cytoplasm] <-> L-Phenylalanine [extracellular]

396. H2O_mc
   H2O [mitochondrion] <-> H2O [cytoplasm]

397. Glycerol_biomass
   GLYCEROL:glycerol [cytoplasm] -> Glycerol [biomass]

398. HYPO IPP biosynthesis (IPP_biosynthesis_c)
   2 NADPH + 3 ACETYL-COA + H2O + 3 ATP + 0.75 H+ -> CARBON-DIOXIDE + 3 CO-A + 2 NADP + 3 ADP + Pi + DELTA3-ISOPENTENYL-PP  (cytoplasm)

399. PREPHENATE_DEHYDROGENASE_NADP+_RXN_c
   NADP + Prephenate -> NADPH + CARBON-DIOXIDE + P-HYDROXY-PHENYLPYRUVATE  (cytoplasm)

400. RXN0-5330:NADH dehydrogenase (ubiquinone) (RXN0_5330_NADP_c), EC 1.6.5.-
   UBIQUINONE + NADPH + H+ -> UBIQUINOL + NADP  (cytoplasm)

401. RXN-14903 (RXN_14903_mi)
   L-Proline [mitochondrion] + UBIQUINONE [cytoplasm] -> L-DELTA-PYRROLINE_5-CARBOXYLATE [mitochondrion] + UBIQUINOL [cytoplasm] + H+ [mitochondrion]

402. PROTON_PPi_rev_vc
   H2O [cytoplasm] + PPi [cytoplasm] + 0.87 H+ [cytoplasm] -> 2 Pi [cytoplasm] + H+ [vacuole]

403. SER_xc
   L-Serine [peroxisome] <-> L-Serine [cytoplasm]

404. SER_PROTON_vc
   L-Serine [cytoplasm] + H+ [vacuole] -> L-Serine [vacuole] + H+ [cytoplasm]

405. SER_PROTON_rev_vc
   L-Serine [vacuole] + H+ [vacuole] -> L-Serine [cytoplasm] + H+ [cytoplasm]

406. DSERDEAM-RXN:D-serine ammonia-lyase (DSERDEAM_RXN_c), EC 4.3.1.18
   L-Serine -> Pyruvate + NH3  (cytoplasm)

407. sSER_biomass
   L-Serine [cytoplasm] -> sSER [biomass]

408. SER_mc
   L-Serine [mitochondrion] + 0.22 H+ [mitochondrion] <-> L-Serine [cytoplasm]

409. SER_pc
   L-Serine [plastid] + 0.18 H+ [plastid] <-> L-Serine [cytoplasm]

410. SER_ce
   L-Serine [cytoplasm] <-> L-Serine [extracellular]

411. GLY_SER_mc
   Glycine [mitochondrion] + L-Serine [cytoplasm] <-> Glycine [cytoplasm] + L-Serine [mitochondrion] + 0.1 H+ [mitochondrion]

412. GLY_PROTON_vc
   Glycine [cytoplasm] + H+ [vacuole] -> Glycine [vacuole] + H+ [cytoplasm]

413. GLY_PROTON_rev_vc
   Glycine [vacuole] + H+ [vacuole] -> Glycine [cytoplasm] + H+ [cytoplasm]

414. GLY_xc
   Glycine [peroxisome] <-> Glycine [cytoplasm]

415. GLY_mc
   Glycine [mitochondrion] + 1.12 H+ [mitochondrion] <-> Glycine [cytoplasm] + H+ [cytoplasm]

416. GLY_pc
   Glycine [plastid] <-> Glycine [cytoplasm]

417. sGLY_biomass
   Glycine [cytoplasm] -> sGLY [biomass]

418. GLY_ce
   Glycine [cytoplasm] <-> Glycine [extracellular]

419. Photon_ep
   Photon [extracellular] -> Photon [plastid]

420. CELLULOSE-SYNTHASE-GDP-FORMING-RXN:Cellulose synthase (GDP-forming) (CELLULOSE_SYNTHASE_GDP_FORMING_RXN_c), EC 2.4.1.29
   GDP-D-GLUCOSE -> CELLULOSE + GDP + 0.84 H+  (cytoplasm)

421. Cellulose_biomass
   CELLULOSE [cytoplasm] -> Cellulose [biomass]

422. RXN-10773 (RXN_10773_c)
   CELLULOSE + H2O -> beta-D-Glucose  (cytoplasm)

423. ATPase_tx
   H2O + ATP -> ADP + Pi + 0.73 H+  (cytoplasm)

424. 4_AMINO_BUTYRATE_mc
   4-AMINO-BUTYRATE [mitochondrion] <-> 4-AMINO-BUTYRATE [cytoplasm]

425. sGABA_biomass
   4-AMINO-BUTYRATE [cytoplasm] -> sGABA [biomass]

426. 4_AMINO_BUTYRATE_PROTON_vc
   4-AMINO-BUTYRATE [cytoplasm] + 1.18 H+ [vacuole] -> 4-AMINO-BUTYRATE [vacuole] + H+ [cytoplasm]

427. 4_AMINO_BUTYRATE_PROTON_rev_vc
   4-AMINO-BUTYRATE [vacuole] + 0.82 H+ [vacuole] -> 4-AMINO-BUTYRATE [cytoplasm] + H+ [cytoplasm]

428. Protein_Translocation_c
   1.445 H2O + 1.445 ATP -> Protein tranlocation cost + 1.445 ADP + 1.445 Pi + 1.05 H+  (cytoplasm)

429. NH4_vc
   NH3 [vacuole] <-> NH3 [cytoplasm]

430. METHYLENE_THF_mc
   METHYLENE-THF [mitochondrion] <-> METHYLENE-THF [cytoplasm]

431. METHYLENE_THF_pc
   METHYLENE-THF [plastid] <-> METHYLENE-THF [cytoplasm]

432. SUCCINYL-COA-HYDROLASE-RXN:Succinyl-CoA hydrolase (SUCCINYL_COA_HYDROLASE_RXN_m), EC 3.1.2.3
   H2O + SUC-COA -> CO-A + Succinate + H+  (mitochondrion)

433. RXN-12486 (RXN_12486_c)
   GDP-D-GLUCOSE + Pi -> GLC-1-P + GDP + 0.95 H+  (cytoplasm)

434. GMP_pc
   GMP [plastid] <-> GMP [cytoplasm]

435. RXN_14351_pc
   MALTOSE [plastid] -> MALTOSE [cytoplasm]

436. ATP_AMP_mc
   AMP [cytoplasm] + ATP [mitochondrion] <-> AMP [mitochondrion] + ATP [cytoplasm]

437. STEARIC_ACID_pc
   STEARIC-ACID [plastid] <-> STEARIC-ACID [cytoplasm]

438. OLEATE_CPD_pc
   OLEATE-CPD [plastid] <-> OLEATE-CPD [cytoplasm]

439. Octadecadienoate_pc
   Octadecadienoate [plastid] <-> Octadecadienoate [cytoplasm]

440. LINOLENIC_ACID_pc
   LINOLENIC_ACID [plastid] <-> LINOLENIC_ACID [cytoplasm]

441. ARACHIDIC_ACID_pc
   ARACHIDIC_ACID [plastid] <-> ARACHIDIC_ACID [cytoplasm]

442. CPD_16709_pc
   CPD-16709 [plastid] <-> CPD-16709 [cytoplasm]

443. DOCOSANOATE_pc
   DOCOSANOATE [plastid] <-> DOCOSANOATE [cytoplasm]

444. CPD_9245_pc
   CPD-9245 [plastid] <-> CPD-9245 [cytoplasm]

445. CPD_17412_pc
   CPD-17412 [plastid] <-> CPD-17412 [cytoplasm]

446. CPD_17291_pc
   CPD-17291 [plastid] <-> CPD-17291 [cytoplasm]

447. Fatty acid composition (FattyAcid_composition_p)
   Palmitate <-> Fatty-Acids  (plastid)

448. Fatty_Acids_pc
   Fatty-Acids [plastid] <-> Fatty-Acids [cytoplasm]

449. Fatty acyl ACP composition (Fatty_acyl_ACP_composition_p)
   Palmitoyl_ACPs <-> Fatty-acid-ACP  (plastid)

450. Allantoin uptake (Allantoin_tx)
   5.24 H+ [cytoplasm] + H+ [extracellular] -> S-ALLANTOIN:(S)-(+)-allantoin [cytoplasm] Closed in the default model.

451. Allantoin ER uptake/efflux (Allantoin_rc)
   S-ALLANTOIN:(S)-(+)-allantoin [cytoplasm] + 0.33 H+ [endoplasmic reticulum] -> S-ALLANTOIN:(S)-(+)-allantoin [endoplasmic reticulum] + 0.24 H+ [cytoplasm] Closed in the default model.

452. ALLANTOINASE-RXN (ALLANTOINASE_RXN_r), EC 3.5.2.5
   H2O + S-ALLANTOIN:(S)-(+)-allantoin -> ALLANTOATE:allantoate + 1.99 H+  (endoplasmic reticulum) Closed in the default model.

453. ALLANTOATE-DEIMINASE-RXN:allantoate deiminase (ALLANTOATE_DEIMINASE_RXN_r), EC 3.5.3.9
   ALLANTOATE:allantoate + H2O + 2.6 H+ -> NH3 + CARBON-DIOXIDE + CPD0-2298:(S)-ureidoglycine  (endoplasmic reticulum)

454. URUR-RXN:(S)-ureidoglycine aminohydrolase (URUR_RXN_r), EC 3.5.3.26
   H2O + CPD0-2298:(S)-ureidoglycine + 0.06 H+ -> CPD-1091:(S)-ureidoglycolate + NH3  (endoplasmic reticulum)

455. UREIDOGLYCOLATE-HYDROLASE-RXN:ureidoglycolate amidohydrolase (UREIDOGLYCOLATE_HYDROLASE_RXN_r), EC 3.5.1.116
   CPD-1091:(S)-ureidoglycolate + H2O + 2 H+ -> 2 NH3 + CARBON-DIOXIDE + Glyoxalate  (endoplasmic reticulum)

456. GLYOX_rx
   Glyoxalate [endoplasmic reticulum] <-> Glyoxalate [peroxisome]

457. SERINE-GLYOXYLATE-AMINOTRANSFERASE-RXN:Serine--glyoxylate aminotransferase (SERINE_GLYOXYLATE_AMINOTRANSFERASE_RXN_x), EC 2.6.1.45
   L-Serine + Glyoxalate -> OH-PYR + Glycine  (peroxisome)

458. HYDROXYPYRUVATE_REDUCTASE_RXN_NAD_x
   OH-PYR + NADH + H+ -> Glycerate + NAD  (peroxisome)

459. Allantoin export (Allantoin_ec)
   S-ALLANTOIN:(S)-(+)-allantoin [cytoplasm] + H+ [extracellular] -> 7.24 H+ [cytoplasm] Closed in the default model.

460. WATER_rc
   H2O [endoplasmic reticulum] <-> H2O [cytoplasm]

461. AMMONIUM_rc
   NH3 [endoplasmic reticulum] <-> NH3 [cytoplasm]

462. CHORISMATE_pc (CHORIMSATE_pc)
   Chorismate [plastid] <-> Chorismate [cytoplasm]

463. ribose_pc (D_Ribofuranose_pc)
   D-Ribofuranose [plastid] <-> D-Ribofuranose [cytoplasm]

464. URATE_xc
   Urate [peroxisome] + 0.14 H+ [peroxisome] <-> Urate [cytoplasm] + 0.06 H+ [cytoplasm]

465. ALLANTOIN_xc
   S-ALLANTOIN:(S)-(+)-allantoin [peroxisome] + 0.04 H+ [peroxisome] + 0.04 H+ [cytoplasm] -> S-ALLANTOIN:(S)-(+)-allantoin [cytoplasm] Closed in the default model.

466. H_rc
   H+ [endoplasmic reticulum] <-> H+ [cytoplasm]

467. DIACYLGLYCEROL_pc
   1,2-Diacyl-sn-glycerol [plastid] <-> 1,2-Diacyl-sn-glycerol [cytoplasm]

468. Pi_vc
   Pi [cytoplasm] + H+ [vacuole] -> Pi [vacuole] + 0.11 H+ [cytoplasm]

469. H2O_pl
   H2O [plastid] <-> H2O [thylakoid]

470. O2_lp
   OXYGEN-MOLECULE [thylakoid] <-> OXYGEN-MOLECULE [plastid]

471. Mehler_Reaction_p
   Reduced_ferredoxins + OXYGEN-MOLECULE -> SUPER-OXIDE + Oxidized_ferredoxins  (plastid)

472. NADPHoxp_tx
   NADPH + 0.5 OXYGEN-MOLECULE + H+ -> NADP + H2O  (plastid)

473. NH4_mc
   NH3 [mitochondrion] -> NH3 [cytoplasm] Closed in the default model.

474. NH4_pc
   NH3 [plastid] -> NH3 [cytoplasm] Closed in the default model.

475. ETHANOL_AMINE_mc
   ETHANOL_AMINE [mitochondrion] <-> ETHANOL-AMINE [cytoplasm]

476. CMPKIN_RXN_m
   CMP + ATP + 0.32 H+ <-> CDP + ADP  (cytoplasm)

477. CDPKIN_RXN_c
   CDP + ATP <-> CTP + ADP  (cytoplasm)

478. Pi_PROTON_pc
   Pi [cytoplasm] + 1.89 H+ [cytoplasm] -> Pi [plastid] + 2 H+ [plastid] Closed in the default model.

479. L_ALPHA_ALANINE_PROTON_vc
   L-ALPHA-ALANINE [cytoplasm] + H+ [vacuole] -> L-ALPHA-ALANINE [vacuole] + H+ [cytoplasm]

480. L_ALPHA_ALANINE_PROTON_rev_vc
   L-ALPHA-ALANINE [vacuole] + H+ [vacuole] -> L-ALPHA-ALANINE [cytoplasm] + H+ [cytoplasm]

481. sALA_biomass
   L-ALPHA-ALANINE [cytoplasm] -> sALA [biomass]

482. L_ALPHA_ALANINE_ce
   L-ALPHA-ALANINE [cytoplasm] <-> L-ALPHA-ALANINE [extracellular]

483. ASN_PROTON_vc
   L-Asparagine [cytoplasm] + H+ [vacuole] -> L-Asparagine [vacuole] + H+ [cytoplasm]

484. ASN_PROTON_rev_vc
   L-Asparagine [vacuole] + H+ [vacuole] -> L-Asparagine [cytoplasm] + H+ [cytoplasm]

485. sASN_biomass
   L-Asparagine [cytoplasm] -> sASN [biomass]

486. ASN_ce
   L-Asparagine [cytoplasm] <-> L-Asparagine [extracellular]

487. MANNOSE-6-PHOSPHATE-6-REDUCTASE-RXN_c (MANNOSE_6_PHOSPHATE_6_REDUCTASE_RXN_c)
   MANNOSE-6P + NADPH + H+ -> NADP + MANNITOL_1P  (cytoplasm)

488. MANNITOL-1-PHOSPHATASE-RXN_c (MANNITOL_1_PHOSPHATASE_RXN_c)
   H2O + MANNITOL_1P + 0.11 H+ -> D-Mannitol + Pi  (cytoplasm)

489. 1.1.1.255-RXN_c (1.1.1.255_RXN_c)
   NAD + D-Mannitol -> NADH + MANNOSE + H+  (cytoplasm)

490. HEXOKINASE-RXN MANNOSE c (HEXOKINASE_RXN_MANNOSE_c)
   MANNOSE + ATP -> MANNOSE-6P + ADP + 0.84 H+  (cytoplasm)

491. SUCROSE_PROTON_vc
   Sucrose [cytoplasm] + H+ [vacuole] -> Sucrose [vacuole] + H+ [cytoplasm]

492. RXN-1781 (RXN_1781_v)
   Sucrose -> beta-D-Glucose + FRUCTAN  (vacuole)

493. SUCROSE_PROTON_rev_vc
   Sucrose [vacuole] + H+ [vacuole] -> Sucrose [cytoplasm] + H+ [cytoplasm]

494. sSUCROSE_biomass
   Sucrose [cytoplasm] -> sSUCROSE [biomass]

495. SUCROSE_ce
   Sucrose [cytoplasm] <-> Sucrose [extracellular]

496. Sucrose_ec
   Sucrose [extracellular] + H+ [extracellular] -> Sucrose [cytoplasm] + H+ [cytoplasm]

497. FRU_PROTON_rev_vc
   FRU [cytoplasm] + H+ [vacuole] -> FRU [vacuole] + H+ [cytoplasm]

498. FRU_vc
   FRU [vacuole] -> FRU [cytoplasm]